E3M18 (sirno/niche_expansion_data): Oxidative Phosphorylation
Organism: an organism or community that the file does not name
26 reactions and 37 genes.
The model file names no subsystems; reactions are grouped by the subsystem or pathway that their identifiers have in BiGG, VMH, KEGG or MetaCyc, so a group may be only a fragment of its pathway.

reaction | equation | compartment | EC | gene rule | PMID
ATPS4rpp: ATP synthase (four protons for one ATP) (periplasm) | ADP [cytosol] + Phosphate [cytosol] + 4 H+ [periplasm] => ATP [cytosol] + 3 H+ [cytosol] + H2O [cytosol] | several | 3.6.3.14 | SEED_fig_6666666_289143_peg_438 or (SEED_fig_6666666_289143_peg_3448 and SEED_fig_6666666_289143_peg_3451) or (SEED_fig_6666666_289143_peg_3451 and SEED_fig_6666666_289143_peg_438) | -
CA2abc: Calcium transport via ABC system | ATP [cytosol] + H2O [cytosol] + Calcium [extracellular space] => ADP [cytosol] + Calcium [cytosol] + H+ [cytosol] + Phosphate [cytosol] | several | 3.6.3.8 | SEED_fig_6666666_289143_peg_4307 | -
CYO1bpp_syn: Cytochrome c oxidase, synechocystis (2 protons) | 4 H+ [cytosol] + 0.5 O2 [periplasm] + 2 Ferrocytochrome c6 [periplasm] => 2 H+ [periplasm] + H2O [periplasm] + 2 Ferricytochrome c6 [periplasm] | several | - | SEED_fig_6666666_289143_peg_1774 and SEED_fig_6666666_289143_peg_1789 | -
CYTBDpp: Cytochrome oxidase bd (ubiquinol-8: 2 protons) (periplasm) | 2 H+ [cytosol] + 0.5 O2 [cytosol] + Ubiquinol-8 [cytosol] => H2O [cytosol] + Ubiquinone-8 [cytosol] + 2 H+ [periplasm] | several | - | SEED_fig_6666666_289143_peg_4740 | -
GLCDe: Glucose dehydrogenase (ubiquinone-8 as acceptor) | Ubiquinone-8 [cytosol] + D-Glucose [extracellular space] + H2O [extracellular space] => Ubiquinol-8 [cytosol] + D-Gluconate [extracellular space] + H+ [extracellular space] | several | - | SEED_fig_6666666_289143_peg_2629 | -
GLCDpp: Glucose dehydrogenase (ubiquinone-8 as acceptor) (periplasm) | Ubiquinone-8 [cytosol] + D-Glucose [periplasm] + H2O [periplasm] => Ubiquinol-8 [cytosol] + D-Gluconate [periplasm] + H+ [periplasm] | several | - | SEED_fig_6666666_289143_peg_1917 or SEED_fig_6666666_289143_peg_2629 or SEED_fig_6666666_289143_peg_2939 | -
L_LACD2: L-Lactate dehydrogenase (ubiquinone) | L-Lactate + Ubiquinone-8 => Pyruvate + Ubiquinol-8 | cytosol | 1.1.2.3 | SEED_fig_6666666_289143_peg_3721 | -
NADH5: NADH dehydrogenase (ubiquinone-8 ) | H+ + NADH + Ubiquinone-8 => NAD+ + Ubiquinol-8 | cytosol | - | SEED_fig_6666666_289143_peg_2237 | -
NADH9: NADH dehydrogenase (demethylmenaquinone-8 & 0 protons) | 2-Demethylmenaquinone 8 + H+ + NADH => 2-Demethylmenaquinol 8 + NAD+ | cytosol | - | SEED_fig_6666666_289143_peg_2237 | -
NADPHQR2: NADPH Quinone Reductase (Ubiquinone-8) | H+ + NADPH + Ubiquinone-8 => NADP+ + Ubiquinol-8 | cytosol | - | SEED_fig_6666666_289143_peg_1718 or SEED_fig_6666666_289143_peg_4459 | -
NADPHQR4: NADPH Quinone Reductase (2-Demethylmenaquinone-8) | 2-Demethylmenaquinone 8 + H+ + NADPH => 2-Demethylmenaquinol 8 + NADP+ | cytosol | - | SEED_fig_6666666_289143_peg_4459 | -
NADTRHD: NAD transhydrogenase | NAD+ + NADPH => NADH + NADP+ | cytosol | 1.6.1.3 | (SEED_fig_6666666_289143_peg_4267 and SEED_fig_6666666_289143_peg_4269) or (SEED_fig_6666666_289143_peg_4267 and SEED_fig_6666666_289143_peg_4268 and SEED_fig_6666666_289143_peg_4269) | -
QRr | H+ + NADPH + Ubiquinone => NADP+ + Ubiquinol | cytosol | - | SEED_fig_6666666_289143_peg_2549 | -
THD2: NAD(P) transhydrogenase | NADH [cytosol] + NADP+ [cytosol] + 2 H+ [extracellular space] => 2 H+ [cytosol] + NAD+ [cytosol] + NADPH [cytosol] | several | 1.6.1.1 | SEED_fig_6666666_289143_peg_4267 and SEED_fig_6666666_289143_peg_4269 | -
THD2pp: NAD(P) transhydrogenase (periplasm) | NADH [cytosol] + NADP+ [cytosol] + 2 H+ [periplasm] => 2 H+ [cytosol] + NAD+ [cytosol] + NADPH [cytosol] | several | 1.6.1.1 | SEED_fig_6666666_289143_peg_4267 and SEED_fig_6666666_289143_peg_4269 | -
TRDR: Thioredoxin reductase (NADPH) | H+ + NADPH + Oxidized thioredoxin => NADP+ + Reduced thioredoxin | cytosol | 1.8.1.9 | SEED_fig_6666666_289143_peg_1107 or SEED_fig_6666666_289143_peg_1758 or SEED_fig_6666666_289143_peg_2584 or SEED_fig_6666666_289143_peg_3152 or SEED_fig_6666666_289143_peg_343 or SEED_fig_6666666_289143_peg_3737 or SEED_fig_6666666_289143_peg_4369 or SEED_fig_6666666_289143_peg_4427 or (SEED_fig_6666666_289143_peg_1572 and SEED_fig_6666666_289143_peg_3883) or (SEED_fig_6666666_289143_peg_1758 and SEED_fig_6666666_289143_peg_4369) or (SEED_fig_6666666_289143_peg_3883 and SEED_fig_6666666_289143_peg_4369) | -
CYO1a | 2 H+ [cytosol] + 2 Ferricytochrome c [cytosol] + Ubiquinol [cytosol] => 2 H+ [extracellular space] + 2 Ferrocytochrome c C42H53FeN8O6S2 [cytosol] + Ubiquinone [cytosol] | several | - | - | -
CYO1b | 0.5 O2 + 2 Ferrocytochrome c C42H53FeN8O6S2 => H2O + 2 Ferricytochrome c | cytosol | - | SEED_fig_6666666_289143_peg_1774 or (SEED_fig_6666666_289143_peg_1655 and SEED_fig_6666666_289143_peg_1657) or (SEED_fig_6666666_289143_peg_109 and SEED_fig_6666666_289143_peg_1774 and SEED_fig_6666666_289143_peg_1788) | -
CYTBD2pp: Cytochrome oxidase bd (menaquinol-8: 2 protons) (periplasm) | 2 H+ [cytosol] + Menaquinol 8 [cytosol] + 0.5 O2 [cytosol] => H2O [cytosol] + Menaquinone 8 [cytosol] + 2 H+ [periplasm] | several | - | SEED_fig_6666666_289143_peg_4740 and SEED_fig_6666666_289143_peg_4741 | -
L_LACD3: L-Lactate dehydrogenase (menaquinone) | L-Lactate + Menaquinone 8 => Menaquinol 8 + Pyruvate | cytosol | 1.1.2.3 | SEED_fig_6666666_289143_peg_3721 | -
NO3R2pp: Nitrate reductase (Menaquinol-8) (periplasm) | 2 H+ [cytosol] + Menaquinol 8 [cytosol] + Nitrate [cytosol] => H2O [cytosol] + Menaquinone 8 [cytosol] + Nitrite [cytosol] + 2 H+ [periplasm] | several | - | SEED_fig_6666666_289143_peg_4760 | -
NADH10: NADH dehydrogenase (menaquinone-8 & 0 protons) | H+ + Menaquinone 8 + NADH => Menaquinol 8 + NAD+ | cytosol | - | SEED_fig_6666666_289143_peg_2237 or SEED_fig_6666666_289143_peg_4493 | -
NADPHQR3: NADPH Quinone Reductase (Menaquinone-8) | H+ + Menaquinone 8 + NADPH => Menaquinol 8 + NADP+ | cytosol | - | SEED_fig_6666666_289143_peg_4459 or SEED_fig_6666666_289143_peg_4493 | -
NTRIR2x: Nitrite Reductase (NADH) | 5 H+ + 3 NADH + Nitrite => 2 H2O + 3 NAD+ + Ammonium | cytosol | 1.7.1.4 | SEED_fig_6666666_289143_peg_4096 or (SEED_fig_6666666_289143_peg_4096 and SEED_fig_6666666_289143_peg_4097) | -
CYTBDpp_1: Cytochrome oxidase bd (plastocianine-8  2 protons) (periplasm) | 0.5 O2 + Plastoquinol => H2O + Plastoquinone | periplasm | - | SEED_fig_6666666_289143_peg_4740 | -
NDH1_2p: NAD(P)H dehydrogenase (plastoquinone-8 & 3 protons) (periplasm) | 4 H+ [cytosol] + NADH [cytosol] + Plastoquinone [periplasm] => NAD+ [cytosol] + 3 H+ [periplasm] + Plastoquinol [periplasm] | several | - | - | -

Genes: SEED_fig_6666666_289143_peg_438, SEED_fig_6666666_289143_peg_3448, SEED_fig_6666666_289143_peg_3451, SEED_fig_6666666_289143_peg_4307, SEED_fig_6666666_289143_peg_1774, SEED_fig_6666666_289143_peg_1655, SEED_fig_6666666_289143_peg_1657, SEED_fig_6666666_289143_peg_109, SEED_fig_6666666_289143_peg_1788, SEED_fig_6666666_289143_peg_1789, SEED_fig_6666666_289143_peg_4740, SEED_fig_6666666_289143_peg_4741, SEED_fig_6666666_289143_peg_2629, SEED_fig_6666666_289143_peg_1917, SEED_fig_6666666_289143_peg_2939, SEED_fig_6666666_289143_peg_3721, SEED_fig_6666666_289143_peg_2237, SEED_fig_6666666_289143_peg_4493, SEED_fig_6666666_289143_peg_1718, SEED_fig_6666666_289143_peg_4459, SEED_fig_6666666_289143_peg_4267, SEED_fig_6666666_289143_peg_4269, SEED_fig_6666666_289143_peg_4268, SEED_fig_6666666_289143_peg_4760, SEED_fig_6666666_289143_peg_4096, SEED_fig_6666666_289143_peg_4097, SEED_fig_6666666_289143_peg_2549, SEED_fig_6666666_289143_peg_1107, SEED_fig_6666666_289143_peg_1758, SEED_fig_6666666_289143_peg_2584, SEED_fig_6666666_289143_peg_3152, SEED_fig_6666666_289143_peg_343, SEED_fig_6666666_289143_peg_3737, SEED_fig_6666666_289143_peg_4369, SEED_fig_6666666_289143_peg_4427, SEED_fig_6666666_289143_peg_1572, SEED_fig_6666666_289143_peg_3883